AGORA2 Corynebacterium accolens AH4003: Glutamate metabolism
Organism: Corynebacterium accolens AH4003
7 reactions and 7 genes.

- D-Glutamate ⇌ L-glutamate in the cytosol. glutamate racemase (EC 5.1.1.3), encoded by COM45_RS07075.
- 4-Aminobutanoate + 2-Oxoglutarate ⇌ L-glutamate + Succinic semialdehyde in the cytosol. 4-aminobutyrate transaminase (EC 2.6.1.19), encoded by COM45_RS03365.
- ATP + L-glutamate + Ammonium → ADP + L-glutamine + H+ + phosphate in the cytosol. Glutamine Synthetase (EC 6.3.1.2), encoded by COM45_RS10965 or COM45_RS11020.
- L-glutamine + H2O → L-glutamate + Ammonium in the cytosol. glutaminase (EC 1.4.1.13, 1.4.7.1, 3.5.1.2, 3.5.1.38, 4.3.3.6, 6.3.4.2, 6.3.5.2, 6.3.5.4, 6.3.5.5), encoded by COM45_RS07220.
- L-glutamate + H2O + NADP+ ⇌ 2-Oxoglutarate + H+ + NADPH + Ammonium in the cytosol. glutamate dehydrogenase (NADP) (EC 1.4.1.4), encoded by COM45_RS10435.
- 1-Pyrroline-5-carboxylate + 2 H2O + NAD+ → L-glutamate + H+ + NADH in the cytosol. 1-pyrroline-5-carboxylate dehydrogenase (EC 1.5.1.12), encoded by COM45_RS08920.
- L-Glutamate 5-semialdehyde + H2O + NAD+ → L-glutamate + 2 H+ + NADH in the cytosol. 1-pyrroline-5-carboxylate dehydrogenase (EC 1.5.1.12), encoded by COM45_RS08920.